# Biosynthesis of secondary metabolites - Pseudomonas brassicacearum DF41 (part 1 of 3)
KEGG pathway pbc01110
Organism: Pseudomonas brassicacearum DF41 (Prokaryotes > Bacteria > other Gammaproteobacteria > Pseudomonas)
Genes are placed on KEGG's reference pathway by orthology. The organism may not use every step.
Class: Pathway map

[Valine/isoleucine biosynthesis, pyruvate => valine / 2-oxobutanoate => isoleucine (module M00019, complete in this genome)]
1) Pyruvate <=> (S)-2-Acetolactate. (S)-2-Acetolactate + CO2 <=> 2 Pyruvate (R00226, EC 2.2.1.6). Catalysed by acetolactate synthase I/II/III large subunit: CD58_17350, CD58_17610, CD58_25095; acetolactate synthase I/III small subunit: ilvH (CD58_25090).
2) (S)-2-Acetolactate <=> 3-Hydroxy-3-methyl-2-oxobutanoic acid (R05071, EC 1.1.1.86). Catalysed by ketol-acid reductoisomerase: CD58_25085.
3) 3-Hydroxy-3-methyl-2-oxobutanoic acid <=> (R)-2,3-Dihydroxy-3-methylbutanoate. (R)-2,3-Dihydroxy-3-methylbutanoate + NADP+ <=> 3-Hydroxy-3-methyl-2-oxobutanoic acid + NADPH + H+ (R04440, EC 1.1.1.86). Catalysed by ketol-acid reductoisomerase: CD58_25085.
  Alternative to steps 2-3: (S)-2-Acetolactate => (R)-2,3-Dihydroxy-3-methylbutanoate. (R)-2,3-Dihydroxy-3-methylbutanoate + NADP+ <=> (S)-2-Acetolactate + NADPH + H+ (R04439, EC 1.1.1.86). Catalysed by ketol-acid reductoisomerase: CD58_25085.
4) (R)-2,3-Dihydroxy-3-methylbutanoate <=> 3-Methyl-2-oxobutanoic acid. (R)-2,3-Dihydroxy-3-methylbutanoate <=> 3-Methyl-2-oxobutanoic acid + H2O (R04441, EC 4.2.1.9). Catalysed by dihydroxy-acid dehydratase: CD58_18825, CD58_28130.
5) 3-Methyl-2-oxobutanoic acid <=> L-Valine. L-Valine + 2-Oxoglutarate <=> 3-Methyl-2-oxobutanoic acid + L-Glutamate (R01214, EC 2.6.1.42). Catalysed by branched-chain amino acid aminotransferase: CD58_12180.
6) New starting compound: 2-Oxobutanoate <=> (S)-2-Aceto-2-hydroxybutanoate. Pyruvate + 2-Oxobutanoate <=> (S)-2-Aceto-2-hydroxybutanoate + CO2 (R08648, EC 2.2.1.6). Catalysed by acetolactate synthase I/II/III large subunit: CD58_17350, CD58_17610, CD58_25095; acetolactate synthase I/III small subunit: ilvH.
7) (S)-2-Aceto-2-hydroxybutanoate <=> (R)-3-Hydroxy-3-methyl-2-oxopentanoate (R05069, EC 1.1.1.86). Catalysed by ketol-acid reductoisomerase: CD58_25085.
8) (R)-3-Hydroxy-3-methyl-2-oxopentanoate <=> (R)-2,3-Dihydroxy-3-methylpentanoate. (R)-2,3-Dihydroxy-3-methylpentanoate + NADP+ <=> (R)-3-Hydroxy-3-methyl-2-oxopentanoate + NADPH + H+ (R05068, EC 1.1.1.86). Catalysed by ketol-acid reductoisomerase: CD58_25085.
9) (R)-2,3-Dihydroxy-3-methylpentanoate <=> (S)-3-Methyl-2-oxopentanoic acid. (R)-2,3-Dihydroxy-3-methylpentanoate <=> (S)-3-Methyl-2-oxopentanoic acid + H2O (R05070, EC 4.2.1.9). Catalysed by dihydroxy-acid dehydratase: CD58_18825, CD58_28130.
10) (S)-3-Methyl-2-oxopentanoic acid <=> L-Isoleucine. L-Isoleucine + 2-Oxoglutarate <=> (S)-3-Methyl-2-oxopentanoic acid + L-Glutamate (R02199, EC 2.6.1.42). Catalysed by branched-chain amino acid aminotransferase: CD58_12180.

[Riboflavin biosynthesis, plants and bacteria, GTP => riboflavin/FMN/FAD (module M00125, complete in this genome)]
1) GTP <=> 2,5-Diamino-6-(5-phospho-D-ribosylamino)pyrimidin-4(3H)-one. GTP + 4 H2O <=> Formate + 2,5-Diamino-6-(5-phospho-D-ribosylamino)pyrimidin-4(3H)-one + 2 Orthophosphate (R00425, EC 3.5.4.25). Catalysed by GTP cyclohydrolase II: CD58_26360; 3,4-dihydroxy 2-butanone 4-phosphate synthase / GTP cyclohydrolase II: CD58_15705, CD58_26390.
2) 2,5-Diamino-6-(5-phospho-D-ribosylamino)pyrimidin-4(3H)-one <=> 5-Amino-6-(5'-phosphoribosylamino)uracil. 2,5-Diamino-6-(5-phospho-D-ribosylamino)pyrimidin-4(3H)-one + H2O <=> 5-Amino-6-(5'-phosphoribosylamino)uracil + Ammonia (R03459, EC 3.5.4.26). Catalysed by diaminohydroxyphosphoribosylaminopyrimidine deaminase / 5-amino-6-(5-phosphoribosylamino)uracil reductase: CD58_26400.
3) 5-Amino-6-(5'-phosphoribosylamino)uracil <=> 5-Amino-6-(5'-phospho-D-ribitylamino)uracil. 5-Amino-6-(5'-phospho-D-ribitylamino)uracil + NADP+ <=> 5-Amino-6-(5'-phosphoribosylamino)uracil + NADPH + H+ (R03458, EC 1.1.1.193). Catalysed by diaminohydroxyphosphoribosylaminopyrimidine deaminase / 5-amino-6-(5-phosphoribosylamino)uracil reductase: CD58_26400.
4) 5-Amino-6-(5'-phospho-D-ribitylamino)uracil <=> 5-Amino-6-(1-D-ribitylamino)uracil. 5-Amino-6-(5'-phospho-D-ribitylamino)uracil + H2O <=> 5-Amino-6-(1-D-ribitylamino)uracil + Orthophosphate (R07280, EC 3.1.3.104). Catalysed by FMN hydrolase / 5-amino-6-(5-phospho-D-ribitylamino)uracil phosphatase: CD58_28690.
5) New starting compound: D-Ribulose 5-phosphate <=> L-3,4-Dihydroxybutan-2-one 4-phosphate. D-Ribulose 5-phosphate <=> L-3,4-Dihydroxybutan-2-one 4-phosphate + Formate (R07281, EC 4.1.99.12). Catalysed by 3,4-dihydroxy 2-butanone 4-phosphate synthase / GTP cyclohydrolase II: CD58_15705, CD58_26390.
6) 5-Amino-6-(1-D-ribitylamino)uracil + L-3,4-Dihydroxybutan-2-one 4-phosphate <=> 6,7-Dimethyl-8-(D-ribityl)lumazine. 5-Amino-6-(1-D-ribitylamino)uracil + L-3,4-Dihydroxybutan-2-one 4-phosphate <=> 6,7-Dimethyl-8-(D-ribityl)lumazine + 2 H2O + Orthophosphate (R04457, EC 2.5.1.78). Catalysed by 6,7-dimethyl-8-ribityllumazine synthase: CD58_22790, ribH (CD58_26385).
7) 6,7-Dimethyl-8-(D-ribityl)lumazine <=> Riboflavin. 2 6,7-Dimethyl-8-(D-ribityl)lumazine <=> Riboflavin + 5-Amino-6-(1-D-ribitylamino)uracil (R00066, EC 2.5.1.9). Catalysed by riboflavin synthase: CD58_26395.
8) Riboflavin <=> FMN. ATP + Riboflavin <=> ADP + FMN (R00549, EC 2.7.1.26). Catalysed by riboflavin kinase / FMN adenylyltransferase: CD58_25460.
9) FMN <=> FAD. ATP + FMN <=> Diphosphate + FAD (R00161, EC 2.7.7.2). Catalysed by riboflavin kinase / FMN adenylyltransferase: CD58_25460.

[Histidine biosynthesis, PRPP => histidine (module M00026, complete in this genome)]
1) 5-Phospho-alpha-D-ribose 1-diphosphate <=> 1-(5-Phospho-D-ribosyl)-ATP. 1-(5-Phospho-D-ribosyl)-ATP + Diphosphate <=> ATP + 5-Phospho-alpha-D-ribose 1-diphosphate (R01071, EC 2.4.2.17). Catalysed by ATP phosphoribosyltransferase: hisG (CD58_04670); ATP phosphoribosyltransferase regulatory subunit: hisZ (CD58_02835).
2) 1-(5-Phospho-D-ribosyl)-ATP <=> Phosphoribosyl-AMP. 1-(5-Phospho-D-ribosyl)-ATP + H2O <=> Phosphoribosyl-AMP + Diphosphate (R04035, EC 3.6.1.31). Catalysed by phosphoribosyl-ATP pyrophosphohydrolase: CD58_01975.
3) Phosphoribosyl-AMP <=> 5-(5-Phospho-D-ribosylaminoformimino)-1-(5-phosphoribosyl)-imidazole-4-carboxamide. Phosphoribosyl-AMP + H2O <=> 5-(5-Phospho-D-ribosylaminoformimino)-1-(5-phosphoribosyl)-imidazole-4-carboxamide (R04037, EC 3.5.4.19). Catalysed by phosphoribosyl-AMP cyclohydrolase: hisI (CD58_01980).
4) 5-(5-Phospho-D-ribosylaminoformimino)-1-(5-phosphoribosyl)-imidazole-4-carboxamide <=> N-(5'-Phospho-D-1'-ribulosylformimino)-5-amino-1-(5''-phospho-D-ribosyl)-4-imidazolecarboxamide (R04640, EC 5.3.1.16). Catalysed by phosphoribosylformimino-5-aminoimidazole carboxamide ribotide isomerase: CD58_01670.
5) N-(5'-Phospho-D-1'-ribulosylformimino)-5-amino-1-(5''-phospho-D-ribosyl)-4-imidazolecarboxamide <=> D-erythro-1-(Imidazol-4-yl)glycerol 3-phosphate. N-(5'-Phospho-D-1'-ribulosylformimino)-5-amino-1-(5''-phospho-D-ribosyl)-4-imidazolecarboxamide + L-Glutamine <=> D-erythro-1-(Imidazol-4-yl)glycerol 3-phosphate + 1-(5'-Phosphoribosyl)-5-amino-4-imidazolecarboxamide + L-Glutamate (R04558, EC 4.3.2.10). Catalysed by imidazole glycerol-phosphate synthase subunit HisF: CD58_01675; imidazole glycerol-phosphate synthase subunit HisH: hisH (CD58_01660).
6) D-erythro-1-(Imidazol-4-yl)glycerol 3-phosphate <=> 3-(Imidazol-4-yl)-2-oxopropyl phosphate. D-erythro-1-(Imidazol-4-yl)glycerol 3-phosphate <=> 3-(Imidazol-4-yl)-2-oxopropyl phosphate + H2O (R03457, EC 4.2.1.19). Catalysed by imidazoleglycerol-phosphate dehydratase: CD58_01655.
7) 3-(Imidazol-4-yl)-2-oxopropyl phosphate <=> L-Histidinol phosphate. L-Histidinol phosphate + 2-Oxoglutarate <=> 3-(Imidazol-4-yl)-2-oxopropyl phosphate + L-Glutamate (R03243, EC 2.6.1.9). Catalysed by histidinol-phosphate aminotransferase: CD58_04680, CD58_08655, CD58_18930.
8) L-Histidinol phosphate <=> L-Histidinol. Reaction R03013. No gene is listed for this step.
9) L-Histidinol <=> L-Histidinal. L-Histidinol + NAD+ <=> L-Histidinal + NADH + H+ (R03012, EC 1.1.1.23). Catalysed by histidinol dehydrogenase: CD58_04675.
10) L-Histidinal <=> L-Histidine. L-Histidinal + H2O + NAD+ <=> L-Histidine + NADH + H+ (R01163, EC 1.1.1.23). Catalysed by histidinol dehydrogenase: CD58_04675.

[Ubiquinone biosynthesis, prokaryotes, chorismate (+ polyprenyl-PP) => ubiquinol (module M00117, complete in this genome)]
1) Chorismate <=> 4-Hydroxybenzoate. 4-Hydroxybenzoate + Pyruvate <=> Chorismate (R01302, EC 4.1.3.40). Catalysed by chorismate lyase: CD58_29290.
2) 4-Hydroxybenzoate + all-trans-Polyprenyl diphosphate <=> 4-Hydroxy-3-polyprenylbenzoate. all-trans-Polyprenyl diphosphate + 4-Hydroxybenzoate <=> 4-Hydroxy-3-polyprenylbenzoate + Diphosphate (R05000, EC 2.5.1.39). Catalysed by 4-hydroxybenzoate polyprenyltransferase: ubiA (CD58_29295).
3) 4-Hydroxy-3-polyprenylbenzoate <=> 2-Polyprenylphenol. 2-Polyprenylphenol + CO2 <=> 4-Hydroxy-3-polyprenylbenzoate (R04985, EC 4.1.1.98). Catalysed by 4-hydroxy-3-polyprenylbenzoate decarboxylase: CD58_28445; flavin prenyltransferase: CD58_26055.
4) 2-Polyprenylphenol <=> 2-Polyprenyl-6-hydroxyphenol. 2-Polyprenylphenol + NADPH + H+ + Oxygen <=> 2-Polyprenyl-6-hydroxyphenol + NADP+ + H2O (R08768, EC 1.14.13.240). Catalysed by 2-polyprenylphenol 6-hydroxylase: CD58_28360.
5) 2-Polyprenyl-6-hydroxyphenol <=> 2-Polyprenyl-6-methoxyphenol. 2-Polyprenyl-6-hydroxyphenol + S-Adenosyl-L-methionine <=> 2-Polyprenyl-6-methoxyphenol + S-Adenosyl-L-homocysteine (R08769, EC 2.1.1.222). Catalysed by 2-polyprenyl-6-hydroxyphenyl methylase / 3-demethylubiquinone-9 3-methyltransferase: CD58_08625.
6) 2-Polyprenyl-6-methoxyphenol <=> 2-Methoxy-6-all-trans-polyprenyl-1,4-benzoquinol. 2-Polyprenyl-6-methoxyphenol + Oxygen <=> 2-Methoxy-6-all-trans-polyprenyl-1,4-benzoquinol + H2O (R12658, EC 1.14.13.-). Catalysed by 2-octaprenyl-6-methoxyphenol hydroxylase: CD58_28365.
7) 2-Methoxy-6-all-trans-polyprenyl-1,4-benzoquinol <=> 5-Methoxy-2-methyl-3-(all-trans-polyprenyl)benzene-1,4-diol. S-Adenosyl-L-methionine + 2-Methoxy-6-all-trans-polyprenyl-1,4-benzoquinol <=> S-Adenosyl-L-homocysteine + 5-Methoxy-2-methyl-3-(all-trans-polyprenyl)benzene-1,4-diol (R09737, EC 2.1.1.201). Catalysed by demethylmenaquinone methyltransferase / 2-methoxy-6-polyprenyl-1,4-benzoquinol methylase: ubiE (CD58_01995).
8) 5-Methoxy-2-methyl-3-(all-trans-polyprenyl)benzene-1,4-diol <=> 3-Demethylubiquinol. 5-Methoxy-2-methyl-3-(all-trans-polyprenyl)benzene-1,4-diol + Reduced acceptor + Oxygen <=> 3-Demethylubiquinol + Acceptor + H2O (R12067, EC 1.14.99.60). Catalysed by 3-demethoxyubiquinol 3-hydroxylase: CD58_26855.
9) 3-Demethylubiquinol <=> Ubiquinol. S-Adenosyl-L-methionine + 3-Demethylubiquinol <=> S-Adenosyl-L-homocysteine + Ubiquinol (R12657, EC 2.1.1.64). Catalysed by 2-polyprenyl-6-hydroxyphenyl methylase / 3-demethylubiquinone-9 3-methyltransferase: CD58_08625.

[Ubiquinone biosynthesis, O2-independent, prokaryotes, chorismate (+ polyprenyl-PP) => ubiquinol (module M00989, complete in this genome)]
1) Chorismate <=> 4-Hydroxybenzoate. Reaction R01302 (CD58_29290), as in step 1 of module M00117.
2) 4-Hydroxybenzoate + all-trans-Polyprenyl diphosphate <=> 4-Hydroxy-3-polyprenylbenzoate. Reaction R05000 (ubiA), as in step 2 of module M00117.
3) 4-Hydroxy-3-polyprenylbenzoate <=> 2-Polyprenylphenol. Reaction R04985 (CD58_28445, CD58_26055), as in step 3 of module M00117.
4) 2-Polyprenylphenol <=> 2-Polyprenyl-6-hydroxyphenol. 2-Polyprenylphenol + Prephenate + Acceptor <=> 2-Polyprenyl-6-hydroxyphenol + Phenylpyruvate + CO2 + Reduced acceptor (R13439, EC 1.97.1.15). Catalysed by 2-(all-trans-polyprenyl)phenol 6-hydroxylase (prephenate) UbiU: CD58_13125; 2-(all-trans-polyprenyl)phenol 6-hydroxylase (prephenate) UbiV: CD58_13130.
5) 2-Polyprenyl-6-hydroxyphenol <=> 2-Polyprenyl-6-methoxyphenol. Reaction R08769 (CD58_08625), as in step 5 of module M00117.
6) 2-Polyprenyl-6-methoxyphenol <=> 2-Methoxy-6-all-trans-polyprenyl-1,4-benzoquinol. 2-Polyprenyl-6-methoxyphenol + Prephenate + Acceptor <=> 2-Methoxy-6-all-trans-polyprenyl-1,4-benzoquinol + Phenylpyruvate + CO2 + Reduced acceptor (R13440, EC 1.97.1.15). Catalysed by 2-(all-trans-polyprenyl)phenol 6-hydroxylase (prephenate) UbiU: CD58_13125; 2-(all-trans-polyprenyl)phenol 6-hydroxylase (prephenate) UbiV: CD58_13130.
7) 2-Methoxy-6-all-trans-polyprenyl-1,4-benzoquinol <=> 5-Methoxy-2-methyl-3-(all-trans-polyprenyl)benzene-1,4-diol. Reaction R09737 (ubiE), as in step 7 of module M00117.
8) 5-Methoxy-2-methyl-3-(all-trans-polyprenyl)benzene-1,4-diol <=> 3-Demethylubiquinol. 5-Methoxy-2-methyl-3-(all-trans-polyprenyl)benzene-1,4-diol + Prephenate + Acceptor <=> 3-Demethylubiquinol + Phenylpyruvate + CO2 + Reduced acceptor (R13441, EC 1.97.1.15). Catalysed by 2-(all-trans-polyprenyl)phenol 6-hydroxylase (prephenate) UbiU: CD58_13125; 2-(all-trans-polyprenyl)phenol 6-hydroxylase (prephenate) UbiV: CD58_13130.
9) 3-Demethylubiquinol <=> Ubiquinol. Reaction R12657 (CD58_08625), as in step 9 of module M00117.

[Shikimate pathway, phosphoenolpyruvate + erythrose-4P => chorismate (module M00022, complete in this genome)]
1) Phosphoenolpyruvate + D-Erythrose 4-phosphate <=> 2-Dehydro-3-deoxy-D-arabino-heptonate 7-phosphate. Phosphoenolpyruvate + D-Erythrose 4-phosphate + H2O <=> 2-Dehydro-3-deoxy-D-arabino-heptonate 7-phosphate + Orthophosphate (R01826, EC 2.5.1.54). Catalysed by 3-deoxy-7-phosphoheptulonate synthase: CD58_08940, CD58_09020, CD58_19435.
2) 2-Dehydro-3-deoxy-D-arabino-heptonate 7-phosphate <=> 3-Dehydroquinate. 2-Dehydro-3-deoxy-D-arabino-heptonate 7-phosphate <=> 3-Dehydroquinate + Orthophosphate (R03083, EC 4.2.3.4). Catalysed by 3-dehydroquinate synthase: CD58_02125.
3) 3-Dehydroquinate <=> 3-Dehydroshikimate. 3-Dehydroquinate <=> 3-Dehydroshikimate + H2O (R03084, EC 4.2.1.10). Catalysed by 3-dehydroquinate dehydratase II: CD58_03290, CD58_25695.
4) 3-Dehydroshikimate <=> Shikimate. Shikimate + NADP+ <=> 3-Dehydroshikimate + NADPH + H+ (R02413, EC 1.1.1.25). Catalysed by shikimate dehydrogenase: aroE (CD58_00350), CD58_20475.
5) Shikimate <=> Shikimate 3-phosphate. ATP + Shikimate <=> ADP + Shikimate 3-phosphate (R02412, EC 2.7.1.71). Catalysed by shikimate kinase: aroK (CD58_02120).
6) Shikimate 3-phosphate <=> 5-O-(1-Carboxyvinyl)-3-phosphoshikimate. Phosphoenolpyruvate + Shikimate 3-phosphate <=> Orthophosphate + 5-O-(1-Carboxyvinyl)-3-phosphoshikimate (R03460, EC 2.5.1.19). Catalysed by cyclohexadieny/prephenate dehydrogenase / 3-phosphoshikimate 1-carboxyvinyltransferase: CD58_08660.
7) 5-O-(1-Carboxyvinyl)-3-phosphoshikimate <=> Chorismate. 5-O-(1-Carboxyvinyl)-3-phosphoshikimate <=> Chorismate + Orthophosphate (R01714, EC 4.2.3.5). Catalysed by chorismate synthase: CD58_22010.

[Tryptophan biosynthesis, chorismate => tryptophan (module M00023, complete in this genome)]
1) Chorismate <=> Anthranilate. Chorismate + Ammonia <=> Anthranilate + Pyruvate + H2O (R00985, EC 4.1.3.27). Catalysed by anthranilate synthase component I: CD58_17125, CD58_26895; anthranilate synthase component II: CD58_17130, CD58_26890. Alternatively: Chorismate + L-Glutamine <=> Anthranilate + Pyruvate + L-Glutamate (R00986, EC 4.1.3.27). Catalysed by anthranilate synthase component I: CD58_17125, CD58_26895; anthranilate synthase component II: CD58_17130, CD58_26890.
2) Anthranilate <=> N-(5-Phospho-D-ribosyl)anthranilate. N-(5-Phospho-D-ribosyl)anthranilate + Diphosphate <=> Anthranilate + 5-Phospho-alpha-D-ribose 1-diphosphate (R01073, EC 2.4.2.18). Catalysed by anthranilate phosphoribosyltransferase: trpD (CD58_26885).
3) N-(5-Phospho-D-ribosyl)anthranilate <=> 1-(2-Carboxyphenylamino)-1-deoxy-D-ribulose 5-phosphate (R03509, EC 5.3.1.24). Catalysed by phosphoribosylanthranilate isomerase: CD58_10140.
4) 1-(2-Carboxyphenylamino)-1-deoxy-D-ribulose 5-phosphate <=> Indoleglycerol phosphate. 1-(2-Carboxyphenylamino)-1-deoxy-D-ribulose 5-phosphate <=> Indoleglycerol phosphate + CO2 + H2O (R03508, EC 4.1.1.48). Catalysed by indole-3-glycerol phosphate synthase: trpC (CD58_26880).
5) Indoleglycerol phosphate <=> L-Tryptophan. L-Serine + Indoleglycerol phosphate <=> L-Tryptophan + D-Glyceraldehyde 3-phosphate + H2O (R02722, EC 4.2.1.20). Catalysed by tryptophan synthase alpha chain: trpA (CD58_00645); tryptophan synthase beta chain: CD58_00640.

[Threonine biosynthesis, aspartate => homoserine => threonine (module M00018, complete in this genome)]
1) L-Aspartate <=> 4-Phospho-L-aspartate. ATP + L-Aspartate <=> ADP + 4-Phospho-L-aspartate (R00480, EC 2.7.2.4). Catalysed by aspartate kinase: CD58_22775.
2) 4-Phospho-L-aspartate <=> L-Aspartate 4-semialdehyde. L-Aspartate 4-semialdehyde + Orthophosphate + NADP+ <=> 4-Phospho-L-aspartate + NADPH + H+ (R02291, EC 1.2.1.11). Catalysed by aspartate-semialdehyde dehydrogenase: CD58_10120.
3) L-Aspartate 4-semialdehyde <=> L-Homoserine. L-Homoserine + NAD+ <=> L-Aspartate 4-semialdehyde + NADH + H+ (R01773, EC 1.1.1.3). Catalysed by homoserine dehydrogenase: CD58_05690, CD58_26185. Alternatively: L-Homoserine + NADP+ <=> L-Aspartate 4-semialdehyde + NADPH + H+ (R01775, EC 1.1.1.3). Catalysed by homoserine dehydrogenase: CD58_05690, CD58_26185.
4) L-Homoserine <=> O-Phospho-L-homoserine. ATP + L-Homoserine <=> ADP + O-Phospho-L-homoserine (R01771, EC 2.7.1.39). Catalysed by phosphoserine / homoserine phosphotransferase: thrH (CD58_20930); homoserine kinase type II: CD58_00180.
5) O-Phospho-L-homoserine <=> L-Threonine. O-Phospho-L-homoserine + H2O <=> L-Threonine + Orthophosphate (R01466, EC 4.2.3.1). Catalysed by threonine synthase: CD58_05695, CD58_26200.

[Pantothenate biosynthesis, valine/L-aspartate => pantothenate (module M00119, complete in this genome)]
1) L-Valine <=> 3-Methyl-2-oxobutanoic acid. Reaction R01214 (CD58_12180), as in step 5 of module M00019.
2) 3-Methyl-2-oxobutanoic acid <=> 2-Dehydropantoate. 5,10-Methylenetetrahydrofolate + 3-Methyl-2-oxobutanoic acid + H2O <=> Tetrahydrofolate + 2-Dehydropantoate (R01226, EC 2.1.2.11). Catalysed by 3-methyl-2-oxobutanoate hydroxymethyltransferase: panB (CD58_25215).
3) 2-Dehydropantoate <=> (R)-Pantoate. (R)-Pantoate + NADP+ <=> 2-Dehydropantoate + NADPH + H+ (R02472, EC 1.1.1.169). Catalysed by 2-dehydropantoate 2-reductase: CD58_08945, CD58_23585.
4) New starting compound: L-Aspartate <=> beta-Alanine. L-Aspartate <=> beta-Alanine + CO2 (R00489, EC 4.1.1.11). Catalysed by aspartate 1-decarboxylase: CD58_25225.
5) (R)-Pantoate + beta-Alanine <=> Pantothenate. ATP + (R)-Pantoate + beta-Alanine <=> AMP + Diphosphate + Pantothenate (R02473, EC 6.3.2.1). Catalysed by pantoate--beta-alanine ligase: CD58_25220.

[Leucine biosynthesis, 2-oxoisovalerate => 2-oxoisocaproate (module M00432, complete in this genome)]
1) 3-Methyl-2-oxobutanoic acid + Acetyl-CoA <=> alpha-Isopropylmalate. alpha-Isopropylmalate + CoA <=> Acetyl-CoA + 3-Methyl-2-oxobutanoic acid + H2O (R01213, EC 2.3.3.13). Catalysed by 2-isopropylmalate synthase: CD58_05510, CD58_15760.
2) alpha-Isopropylmalate <=> (2R,3S)-3-Isopropylmalate. alpha-Isopropylmalate <=> 2-Isopropylmaleate + H2O (R03968, EC 4.2.1.33). Catalysed by 3-isopropylmalate/(R)-2-methylmalate dehydratase large subunit: CD58_10100; 3-isopropylmalate/(R)-2-methylmalate dehydratase small subunit: CD58_10105. Then: (2R,3S)-3-Isopropylmalate <=> 2-Isopropylmaleate + H2O (R04001, EC 4.2.1.33). Catalysed by 3-isopropylmalate/(R)-2-methylmalate dehydratase large subunit: CD58_10100; 3-isopropylmalate/(R)-2-methylmalate dehydratase small subunit: CD58_10105.
3) (2R,3S)-3-Isopropylmalate => 4-Methyl-2-oxopentanoate. (2R,3S)-3-Isopropylmalate + NAD+ <=> (2S)-2-Isopropyl-3-oxosuccinate + NADH + H+ (R04426, EC 1.1.1.85). Catalysed by 3-isopropylmalate dehydrogenase: CD58_10115. Then: 4-Methyl-2-oxopentanoate + CO2 <=> (2S)-2-Isopropyl-3-oxosuccinate (R01652). Non-enzymatic.

[dTDP-L-Rha biosynthesis, Glc-1P => dTDP-L-Rha (module M00793, complete in this genome)]
1) D-Glucose 1-phosphate <=> dTDP-glucose. dTTP + D-Glucose 1-phosphate <=> Diphosphate + dTDP-glucose (R02328, EC 2.7.7.24). Catalysed by glucose-1-phosphate thymidylyltransferase: CD58_01445.
2) dTDP-glucose <=> dTDP-4-oxo-6-deoxy-D-glucose. dTDP-glucose <=> dTDP-4-oxo-6-deoxy-D-glucose + H2O (R06513, EC 4.2.1.46). Catalysed by dTDP-glucose 4,6-dehydratase: CD58_01450.
3) dTDP-4-oxo-6-deoxy-D-glucose <=> dTDP-4-dehydro-beta-L-rhamnose (R06514, EC 5.1.3.13). Catalysed by dTDP-4-dehydrorhamnose 3,5-epimerase: CD58_01440, CD58_08155.
4) dTDP-4-dehydro-beta-L-rhamnose <=> dTDP-L-rhamnose. dTDP-L-rhamnose + NADP+ <=> dTDP-4-dehydro-beta-L-rhamnose + NADPH + H+ (R02777, EC 1.1.1.133). Catalysed by dTDP-4-dehydrorhamnose reductase: CD58_01435, CD58_26460.

[Phenylalanine biosynthesis, chorismate => phenylpyruvate => phenylalanine (module M00024, complete in this genome)]
1) Chorismate <=> Prephenate (R01715, EC 5.4.99.5). Catalysed by chorismate mutase: CD58_01750; chorismate mutase / prephenate dehydratase: CD58_08650.
2) Prephenate <=> Phenylpyruvate. Prephenate <=> Phenylpyruvate + H2O + CO2 (R01373, EC 4.2.1.51, 4.2.1.91). Catalysed by cyclohexadienyl dehydratase: CD58_13905; chorismate mutase / prephenate dehydratase: CD58_08650.
3) Phenylpyruvate <=> L-Phenylalanine. L-Phenylalanine + 2-Oxoglutarate <=> Phenylpyruvate + L-Glutamate (R00694, EC 2.6.1.1, 2.6.1.57, 2.6.1.9). Catalysed by aspartate aminotransferase: CD58_08085; histidinol-phosphate aminotransferase: CD58_04680, CD58_08655, CD58_18930; aromatic-amino-acid transaminase: CD58_10030.

[Tyrosine biosynthesis, chorismate => arogenate => tyrosine (module M00040, complete in this genome)]
1) Chorismate <=> Prephenate. Reaction R01715 (CD58_01750, CD58_08650), as in step 1 of module M00024.
2) Prephenate <=> L-Arogenate. Oxaloacetate + L-Arogenate <=> L-Aspartate + Prephenate (R01731, EC 2.6.1.57). Catalysed by aromatic-amino-acid transaminase: CD58_10030.
3) L-Arogenate <=> L-Tyrosine. L-Arogenate + NAD+ <=> L-Tyrosine + CO2 + NADH + H+ (R00732, EC 1.3.1.43). Catalysed by cyclohexadieny/prephenate dehydrogenase / 3-phosphoshikimate 1-carboxyvinyltransferase: CD58_08660.

[Cysteine biosynthesis, serine => cysteine (module M00021, complete in this genome)]
1) L-Serine <=> O-Acetyl-L-serine. L-Serine + Acetyl-CoA <=> O-Acetyl-L-serine + CoA (R00586, EC 2.3.1.30). Catalysed by serine O-acetyltransferase: CD58_05405.
2) O-Acetyl-L-serine + Hydrogen sulfide <=> L-Cysteine. O-Acetyl-L-serine + Hydrogen sulfide <=> L-Cysteine + Acetate (R00897, EC 2.5.1.47). Catalysed by cysteine synthase: CD58_06640, CD58_07775.

[Heme biosynthesis, plants and bacteria, glutamate => heme (module M00121, partly present)]
1) L-Glutamate <=> L-Glutamyl-tRNA(Glu). tRNA(Glu) + L-Glutamate + ATP <=> L-Glutamyl-tRNA(Glu) + Diphosphate + AMP (R05578, EC 6.1.1.17). Catalysed by glutamyl-tRNA synthetase: CD58_10040.
2) L-Glutamyl-tRNA(Glu) <=> (S)-4-Amino-5-oxopentanoate. L-Glutamyl-tRNA(Glu) + NADPH + H+ <=> (S)-4-Amino-5-oxopentanoate + tRNA(Glu) + NADP+ (R04109, EC 1.2.1.70). Catalysed by glutamyl-tRNA reductase: CD58_24830.
3) (S)-4-Amino-5-oxopentanoate <=> 5-Aminolevulinate. 5-Aminolevulinate <=> (S)-4-Amino-5-oxopentanoate (R02272, EC 5.4.3.8). Catalysed by glutamate-1-semialdehyde 2,1-aminomutase: CD58_18745, CD58_25865.
4) 5-Aminolevulinate <=> Porphobilinogen. 2 5-Aminolevulinate <=> Porphobilinogen + 2 H2O (R00036, EC 4.2.1.24). Catalysed by porphobilinogen synthase: CD58_20030, CD58_28505.
5) Porphobilinogen <=> Hydroxymethylbilane. 4 Porphobilinogen + H2O <=> Hydroxymethylbilane + 4 Ammonia (R00084, EC 2.5.1.61). Catalysed by hydroxymethylbilane synthase: CD58_28610.
6) Hydroxymethylbilane <=> Uroporphyrinogen III. Reaction R03165. No gene is listed for this step.
7) Uroporphyrinogen III <=> Coproporphyrinogen III. Uroporphyrinogen III <=> Coproporphyrinogen III + 4 CO2 (R03197, EC 4.1.1.37). Catalysed by uroporphyrinogen decarboxylase: hemE (CD58_02145).
8) Coproporphyrinogen III <=> Protoporphyrinogen IX. Coproporphyrinogen III + Oxygen <=> Protoporphyrinogen IX + 2 CO2 + 2 H2O (R03220, EC 1.3.3.3). Catalysed by coproporphyrinogen III oxidase: CD58_00355. Alternatively: Coproporphyrinogen III + 2 S-Adenosyl-L-methionine <=> Protoporphyrinogen IX + 2 CO2 + 2 L-Methionine + 2 5'-Deoxyadenosine (R06895, EC 1.3.98.3). Catalysed by oxygen-independent coproporphyrinogen III oxidase: CD58_09515, CD58_16230, CD58_16235.
9) Protoporphyrinogen IX => Protoporphyrin. Protoporphyrinogen IX + 3 Acceptor <=> Protoporphyrin + 3 Reduced acceptor (R12605, EC 1.3.99.-). Catalysed by protoporphyrinogen IX oxidase: CD58_26830.
10) Protoporphyrin <=> Heme. Protoporphyrin + Fe2+ <=> Heme + 2 H+ (R00310, EC 4.98.1.1). Catalysed by protoporphyrin/coproporphyrin ferrochelatase: CD58_24765.

[C5 isoprenoid biosynthesis, non-mevalonate pathway (module M00096, partly present)]
1) D-Glyceraldehyde 3-phosphate + Pyruvate <=> 1-Deoxy-D-xylulose 5-phosphate. Pyruvate + D-Glyceraldehyde 3-phosphate <=> 1-Deoxy-D-xylulose 5-phosphate + CO2 (R05636, EC 2.2.1.7). Catalysed by 1-deoxy-D-xylulose-5-phosphate synthase: CD58_26340.
2) 1-Deoxy-D-xylulose 5-phosphate <=> 2-C-Methyl-D-erythritol 4-phosphate. 2-C-Methyl-D-erythritol 4-phosphate + NADP+ <=> 1-Deoxy-D-xylulose 5-phosphate + NADPH + H+ (R05688, EC 1.1.1.267). Catalysed by 1-deoxy-D-xylulose-5-phosphate reductoisomerase: CD58_06080.
3) 2-C-Methyl-D-erythritol 4-phosphate <=> 4-(Cytidine 5'-diphospho)-2-C-methyl-D-erythritol. 2-C-Methyl-D-erythritol 4-phosphate + CTP <=> 4-(Cytidine 5'-diphospho)-2-C-methyl-D-erythritol + Diphosphate (R05633, EC 2.7.7.60). Catalysed by 2-C-methyl-D-erythritol 4-phosphate cytidylyltransferase: ispD (CD58_06165).
4) 4-(Cytidine 5'-diphospho)-2-C-methyl-D-erythritol <=> 2-Phospho-4-(cytidine 5'-diphospho)-2-C-methyl-D-erythritol. 4-(Cytidine 5'-diphospho)-2-C-methyl-D-erythritol + ATP <=> 2-Phospho-4-(cytidine 5'-diphospho)-2-C-methyl-D-erythritol + ADP (R05634, EC 2.7.1.148). Catalysed by 4-diphosphocytidyl-2-C-methyl-D-erythritol kinase: CD58_24845.
5) 2-Phospho-4-(cytidine 5'-diphospho)-2-C-methyl-D-erythritol <=> 2-C-Methyl-D-erythritol 2,4-cyclodiphosphate. 2-Phospho-4-(cytidine 5'-diphospho)-2-C-methyl-D-erythritol <=> 2-C-Methyl-D-erythritol 2,4-cyclodiphosphate + CMP (R05637, EC 4.6.1.12). Catalysed by 2-C-methyl-D-erythritol 2,4-cyclodiphosphate synthase: ispF (CD58_06185).
6) 2-C-Methyl-D-erythritol 2,4-cyclodiphosphate <=> 1-Hydroxy-2-methyl-2-butenyl 4-diphosphate. 2-C-Methyl-D-erythritol 2,4-cyclodiphosphate + 2 Reduced ferredoxin <=> 1-Hydroxy-2-methyl-2-butenyl 4-diphosphate + H2O + 2 Oxidized ferredoxin (R08689, EC 1.17.7.1). Catalysed by (E)-4-hydroxy-3-methylbut-2-enyl-diphosphate synthase: CD58_05470. Alternatively: 1-Hydroxy-2-methyl-2-butenyl 4-diphosphate + H2O + Oxidized flavodoxin <=> 2-C-Methyl-D-erythritol 2,4-cyclodiphosphate + Reduced flavodoxin (R10859, EC 1.17.7.3). Catalysed by (E)-4-hydroxy-3-methylbut-2-enyl-diphosphate synthase: CD58_05470.
7) 1-Hydroxy-2-methyl-2-butenyl 4-diphosphate <=> Isopentenyl diphosphate. 1-Hydroxy-2-methyl-2-butenyl 4-diphosphate + 2 Reduced ferredoxin + 2 H+ <=> Isopentenyl diphosphate + 2 Oxidized ferredoxin + H2O (R05884, EC 1.17.7.4). Catalysed by 4-hydroxy-3-methylbut-2-en-1-yl diphosphate reductase: ispH (CD58_25440).
8) Isopentenyl diphosphate <=> Dimethylallyl diphosphate. Reaction R01123. No gene is listed for this step.

[Lysine biosynthesis, DAP aminotransferase pathway, aspartate => lysine (module M00527, partly present)]
1) L-Aspartate <=> 4-Phospho-L-aspartate. Reaction R00480 (CD58_22775), as in step 1 of module M00018.
2) 4-Phospho-L-aspartate <=> L-Aspartate 4-semialdehyde. Reaction R02291 (CD58_10120), as in step 2 of module M00018.
3) L-Aspartate 4-semialdehyde <=> (2S,4S)-4-Hydroxy-2,3,4,5-tetrahydrodipicolinate. L-Aspartate 4-semialdehyde + Pyruvate <=> (2S,4S)-4-Hydroxy-2,3,4,5-tetrahydrodipicolinate + H2O (R10147, EC 4.3.3.7). Catalysed by 4-hydroxy-tetrahydrodipicolinate synthase: CD58_05225, CD58_05295, CD58_07565, CD58_17445.
4) (2S,4S)-4-Hydroxy-2,3,4,5-tetrahydrodipicolinate <=> 2,3,4,5-Tetrahydrodipicolinate. 2,3,4,5-Tetrahydrodipicolinate + NAD+ + H2O <=> (2S,4S)-4-Hydroxy-2,3,4,5-tetrahydrodipicolinate + NADH + H+ (R04198, EC 1.17.1.8). Catalysed by 4-hydroxy-tetrahydrodipicolinate reductase: CD58_04150. Alternatively: 2,3,4,5-Tetrahydrodipicolinate + NADP+ + H2O <=> (2S,4S)-4-Hydroxy-2,3,4,5-tetrahydrodipicolinate + NADPH + H+ (R04199, EC 1.17.1.8). Catalysed by 4-hydroxy-tetrahydrodipicolinate reductase: CD58_04150.
5) 2,3,4,5-Tetrahydrodipicolinate <=> LL-2,6-Diaminoheptanedioate. Reaction R07613. No gene is listed for this step.
6) LL-2,6-Diaminoheptanedioate <=> meso-2,6-Diaminoheptanedioate (R02735, EC 5.1.1.7). Catalysed by diaminopimelate epimerase: CD58_20535, CD58_21035, CD58_28675.
7) meso-2,6-Diaminoheptanedioate <=> L-Lysine. meso-2,6-Diaminoheptanedioate <=> L-Lysine + CO2 (R00451, EC 4.1.1.20). Catalysed by diaminopimelate decarboxylase: CD58_14495, CD58_14670, CD58_28670.

[Siroheme biosynthesis, glutamyl-tRNA => siroheme (module M00846, partly present)]
1) L-Glutamyl-tRNA(Glu) <=> (S)-4-Amino-5-oxopentanoate. Reaction R04109 (CD58_24830), as in step 2 of module M00121.
2) (S)-4-Amino-5-oxopentanoate <=> 5-Aminolevulinate. Reaction R02272 (CD58_18745, CD58_25865), as in step 3 of module M00121.
3) 5-Aminolevulinate <=> Porphobilinogen. Reaction R00036 (CD58_20030, CD58_28505), as in step 4 of module M00121.
4) Porphobilinogen <=> Hydroxymethylbilane. Reaction R00084 (CD58_28610), as in step 5 of module M00121.
5) Hydroxymethylbilane <=> Uroporphyrinogen III. Reaction R03165. No gene is listed for this step.
6) Uroporphyrinogen III <=> Precorrin 2. 2 S-Adenosyl-L-methionine + Uroporphyrinogen III <=> 2 S-Adenosyl-L-homocysteine + Precorrin 2 (R03194, EC 2.1.1.107). Catalysed by uroporphyrin-III C-methyltransferase / precorrin-2 dehydrogenase / sirohydrochlorin ferrochelatase: CD58_11235; uroporphyrin-III C-methyltransferase: CD58_09335, CD58_12990.
